One subsystem of Path2Models BMID000000142369, a genome-scale metabolic model of Mycobacterium bovis BCG str. Korea 1168P: 8 reactions and 12 genes.
The model assigns no subsystems; reactions are grouped by the KEGG pathway of their KEGG reaction, so a group may be only a fragment of its pathway. Arrows are two-way because the pipeline did not curate directions.

- H(+) + 3-Hydroxy-5,9,17-trioxo-4,5:9,10-disecoandrosta-1(10),2-dien-4-oate <-> 3,4-dihydroxy-9,10-secoandrosta-1,3,5(10)-triene-9,17-dione + dioxygen in the intracellular. 3,4-Dihydroxy-9,10-secoandrosta-1,3,5(10)-triene-9,17-dione:oxygen 4,5-oxidoreductase (decyclizing) (EC 1.13.11.25), encoded by K60_037060.
- H(+) + H2O + 3,4-dihydroxy-9,10-secoandrosta-1,3,5(10)-triene-9,17-dione + flavin mononucleotide <-> FMNH2 + dioxygen + 3-hydroxy-9,10-secoandrosta-1,3,5(10)-triene-9,17-dione in the intracellular. 3-hydroxy-9,10-secoandrosta-1,3,5(10)-triene-9,17-dione,FMNH2:oxygen oxidoreductase (EC 1.14.14.12), encoded by K60_037050 or K60_037080.
- cholesterol + dioxygen <-> hydrogen peroxide + cholest-4-en-3-one in the intracellular. Cholesterol:oxygen oxidoreductase (EC 1.1.3.6), encoded by K60_035470.
- H2O + 3-oxocholest-4-en-26-ol + NAD(+) <-> H(+) + NADH(2-) + dioxygen + cholest-4-en-3-one in the intracellular. cholest-4-en-3-one,NADH:oxygen oxidoreductase (26-hydroxylating) (EC 1.14.13.141), encoded by K60_036830 or K60_036520 or K60_036530.
- H(+) + NADH(2-) + cholest-4-en-3-one <-> cholesterol + NAD(+) in the intracellular. cholesterol:NAD+ 3-oxidoreductase (EC 1.1.1.145, 5.3.3.1), encoded by K60_011910.
- H2O + 9alpha-hydroxyandrosta-1,4-diene-3,17-dione + NAD(+) <-> H(+) + NADH(2-) + androsta-1,4-diene-3,17-dione + dioxygen in the intracellular. androsta-1,4-diene-3,17-dione,NADH:oxygen oxidoreductase (9alpha-hydroxylating) (EC 1.14.13.142), encoded by K60_036610 or K60_037090.
- androstenedione + an oxidized electron acceptor <-> AH2 + androsta-1,4-diene-3,17-dione in the intracellular. androstenedione:acceptor Delta1-oxidoreductase (EC 1.3.99.4), encoded by K60_036750.
- H2O + 3-Hydroxy-5,9,17-trioxo-4,5:9,10-disecoandrosta-1(10),2-dien-4-oate <-> H(+) + 2-Hydroxy-cis-hex-2,4-dienoate + 9,17-dioxo-1,2,3,4,10,19-hexanorandrostan-5-oate in the intracellular. 4,5:9,10-diseco-3-hydroxy-5,9,17-trioxoandrosta-1(10),2-diene-4-oate hydrolase ( (2Z,4Z)-2-hydroxyhexa-2,4-dienoate-forming) (EC 3.7.1.17), encoded by K60_037070.

Subsystem: Steroid degradation